Cardiolipin Biosynthesis CL(16:1(9Z)/16:0/20:4(5Z,8Z,11Z,14Z)/16:1(9Z)) (SMP0077710, PW078726)

Organism: Bos taurus
Category: Metabolite Pathway / Metabolic
Propagated by homology from SMP0027512

Reactions and transport:
1. NADH + Dihydroxyacetone phosphate + Hydrogen Ion => NAD + Glycerol 3-phosphate; catalysed by Glycerol-3-phosphate dehydrogenase [NAD(+)], cytoplasmic (GPD1)
2. Palmitoleyl-CoA + Glycerol 3-phosphate => Coenzyme A + LPA(16:1(9Z)/0:0); catalysed by Dihydroxyacetone phosphate acyltransferase (GNPAT)
3. LPA(16:1(9Z)/0:0) + Palmityl-CoA => Coenzyme A + PA(16:1(9Z)/16:0); catalysed by 1-acyl-sn-glycerol-3-phosphate acyltransferase delta (AGPAT4)
4. Transport: PA(16:1(9Z)/16:0) [Mitochondrial Outer Membrane] => PA(16:1(9Z)/16:0) [Mitochondrial Inner Membrane]
5. Cytidine triphosphate + PA(16:1(9Z)/16:0) => CDP-DG(16:1(9Z)/16:0) + Pyrophosphate; catalysed by Phosphatidate cytidylyltransferase 2 (CDS2); EC 2.7.7.41
6. CDP-DG(16:1(9Z)/16:0) + Glycerol 3-phosphate => Cytidine monophosphate + PGP(16:1(9Z)/16:0); catalysed by CDP-diacylglycerol--glycerol-3-phosphate 3-phosphatidyltransferase, mitochondrial (PGS1); EC 2.7.8.5
7. PGP(16:1(9Z)/16:0) + Water => PG(16:1(9Z)/16:0) + Phosphate; catalysed by Protein tyrosine phosphatase, mitochondrial 1 (PTPMT1)
8. PG(16:1(9Z)/16:0) + CDP-DG(20:4(5Z,8Z,11Z,14Z)/16:1(9Z)) => Cytidine monophosphate + CL(16:1(9Z)/16:0/20:4(5Z,8Z,11Z,14Z)/16:1(9Z)); catalysed by CRLS1 protein (CRLS1)

Linked pathways:
Glycolysis via Dihydroxyacetone phosphate

Proteins:
Glycerol-3-phosphate dehydrogenase [NAD(+)], cytoplasmic (GPD1, Q5EA88); Phosphatidate cytidylyltransferase 2 (CDS2, A0JNC1); Dihydroxyacetone phosphate acyltransferase (GNPAT, A4IF87); CDP-diacylglycerol--glycerol-3-phosphate 3-phosphatidyltransferase, mitochondrial (PGS1, Q2KJ28); CRLS1 protein (CRLS1, A5PJS7); Protein tyrosine phosphatase, mitochondrial 1 (PTPMT1, Q2NKZ7); 1-acyl-sn-glycerol-3-phosphate acyltransferase delta (AGPAT4, Q5E9R2)

Metabolites:
CDP-DG(16:1(9Z)/16:0); CDP-DG(20:4(5Z,8Z,11Z,14Z)/16:1(9Z)); CL(16:1(9Z)/16:0/20:4(5Z,8Z,11Z,14Z)/16:1(9Z)); Coenzyme A; Cytidine monophosphate; Cytidine triphosphate; Dihydroxyacetone phosphate; Glycerol 3-phosphate; Hydrogen Ion; LPA(16:1(9Z)/0:0); NAD; NADH; PA(16:1(9Z)/16:0); PG(16:1(9Z)/16:0); PGP(16:1(9Z)/16:0); Palmitoleyl-CoA; Palmityl-CoA; Phosphate; Pyrophosphate; Water

Description:
Cardiolipin (CL) is an important component of the inner mitochondrial membrane where it constitutes about 20% of the total lipid composition. It is essential for the optimal function of numerous enzymes that are involved in mitochondrial energy metabolism. (Wikipedia) Cardiolipin biosynthesis occurs mainly in the mitochondria, but there also exists an alternative synthesis route for CDP-diacylglycerol that takes place in the endoplasmic reticulum. This second route may supplement this pathway. All membrane-localized enzymes are coloured dark green in the image. First, dihydroxyacetone phosphate (or glycerone phosphate) from glycolysis is used by the cytosolic enzyme glycerol-3-phosphate dehydrogenase [NAD(+)] to synthesize sn-glycerol 3-phosphate. Second, the mitochondrial outer membrane enzyme glycerol-3-phosphate acyltransferase esterifies an acyl-group to the sn-1 position of sn-glycerol 3-phosphate to form 1-acyl-sn-glycerol 3-phosphate (lysophosphatidic acid or LPA). Third, the enzyme 1-acyl-sn-glycerol-3-phosphate acyltransferase converts LPA into phosphatidic acid (PA or 1,2-diacyl-sn-glycerol 3-phosphate) by esterifying an acyl-group to the sn-2 position of the glycerol backbone. PA is then transferred to the inner mitochondrial membrane to continue cardiolipin synthesis. Fourth, magnesium-dependent phosphatidate cytidylyltransferase catalyzes the conversion of PA into CDP-diacylglycerol. Fifth, CDP-diacylglycerol--glycerol-3-phosphate 3-phosphatidyltransferase synthesizes phosphatidylglycerophosphate (PGP). Sixth, phosphatidylglycerophosphatase and protein-tyrosine phosphatase dephosphorylates PGP to form phosphatidylglycerol (PG). Last, cardiolipin synthase catalyzes the synthesis of cardiolipin by transferring a phosphatidyl group from a second CDP-diacylglycerol to PG. It requires a divalent metal cation cofactor.

References:
PMID 22409430, PMID 16305752, PMID 19393038